One subsystem of 1403336.3 (emmamglass/PATHGENN), a genome-scale metabolic model of Porphyromonas gingivalis AJW4: 11 reactions and 10 genes.
The model file names no subsystems; reactions are grouped by the subsystem or pathway that their identifiers have in BiGG, VMH, KEGG or MetaCyc, so a group may be only a fragment of its pathway.
The model names genes by KEGG entries, such as pgi:PG_0952. These are probably homologs, not this organism's own genes.

reaction | equation | compartment | EC | gene rule | PMID
(E)-4-hydroxy-3-methylbut-2-en-1-yl-diphosphate:oxidized ferredoxin | 2-C-methyl-D-erythritol2-4-cyclodiphosphate + 2 H+ + 2 Reducedferredoxin ⇌ 1-Hydroxy-2-methyl-2-butenyl 4-diphosphate + H2O + 2 Oxidizedferredoxin | cytosol | 1.17.7.1 | pgi:PG_0952 | -
(E)-4-hydroxy-3-methylbut-2-en-1-yl diphosphate reductase | NADH + H+ + 1-Hydroxy-2-methyl-2-butenyl 4-diphosphate → DMAPP + H2O + NAD | cytosol | 1.17.1.2 | pgi:PG_0604 or piv:NCTC13079_00754 | -
(2E,6E)-farnesyl diphosphate synthetase | Isopentenyldiphosphate + DMAPP → PPi + H+ + Geranyldiphosphate | cytosol | 2.5.1.1 | pgi:PG_0784 | -
(2E,6E)-farnesyl diphosphate synthase | Geranyldiphosphate + Isopentenyldiphosphate → PPi + H+ + Farnesyldiphosphate | cytosol | 2.5.1.10 | pgi:PG_0784 | -
(2E,6E)-Farnesyl-Diphosphate:Isopentenyl-Diphosphate Farnesyltranstransferase (Adding 5 Isopentenyl Units) | Farnesyldiphosphate + 5 Isopentenyldiphosphate → Farnesylfarnesylgeraniol + 5 PPi + 5 H+ | cytosol | 2.5.1.90 | pgn:PGN_1943 or rip:RIEPE_0284 | -
Trans,Trans-Farnesyl-Diphosphate:Isopentenyl-Diphosphate Farnesyltranstransferase | Isopentenyldiphosphate + Farnesyldiphosphate → Geranylgeranyl diphosphate + PPi + H+ | cytosol | 2.5.1.29 | pgi:PG_0784 | -
(E)-4-hydroxy-3-methylbut-2-en-1-yl diphosphate reductase | NADPH + H+ + 1-Hydroxy-2-methyl-2-butenyl 4-diphosphate → Isopentenyldiphosphate + H2O + NADP | cytosol | 1.17.1.2 | pgi:PG_0604 or piv:NCTC13079_00754 | -
Di-Trans,Poly-Cis-Decaprenyl-Diphosphate:Isopentenyl-Diphosphate | trans,trans,cis-Geranylgeranyl diphosphate + 7 Isopentenyldiphosphate → 7 PPi + 7 H+ + Bactoprenyl diphosphate | cytosol | 2.5.1.31 | pgi:PG_0190 | -
2-C-methyl-D-erythritol 2,4-cyclodiphosphate synthase | CMP + 2-C-methyl-D-erythritol2-4-cyclodiphosphate → 2-phospho-4--cytidine5-diphospho-2-C-methyl-D-erythritol | cytosol | 4.6.1.12 | pgi:PG_0028 | -
Cdp-Me Kinase | 4--cytidine5-diphospho-2-C-methyl-D-erythritol + ATP ⇌ ADP + H+ + 2-phospho-4--cytidine5-diphospho-2-C-methyl-D-erythritol | cytosol | 2.7.1.148 | pgi:PG_0935 | -
1-Deoxy-D-xylulose-5-phosphate isomeroreductase | 2-C-methyl-D-erythritol4-phosphate + NADP ⇌ NADPH + H+ + 1-deoxy-D-xylulose5-phosphate | cytosol | 1.1.1.267 | pgi:PG_1364 | -

Subsystem: Terpenoid backbone biosynthesis